Path2Models BMID000000142699: genome-scale metabolic model of Helicobacter pylori Shi112
Generated automatically from KEGG and MetaCyc with the SuBliMinaL Toolbox for the Path2Models project (PMID 24180668). The file also holds 696 placeholder transport steps without genes, one for each metabolite, which are not listed.

The model has 604 reactions, 1334 metabolites and 330 genes. Metabolites by compartment: intracellular 651, extracellular 650, biomass 33.
The model assigns no subsystems; reactions are grouped by the KEGG pathway of their KEGG reaction, so a group may be only a fragment of its pathway. Arrows are two-way because the pipeline did not curate directions.

Subsystems (reactions, genes):
- Purine metabolism: 58, 36
- Fatty acid biosynthesis: 42, 10
- Pyrimidine metabolism: 38, 34
- Glycolysis / Gluconeogenesis: 29, 22
- Arginine and proline metabolism: 29, 14
- Phenylalanine, tyrosine and tryptophan biosynthesis: 27, 17
- Amino sugar and nucleotide sugar metabolism: 26, 21
- Aminoacyl-tRNA biosynthesis: 23, 26
- Alanine, aspartate and glutamate metabolism: 22, 13
- Cysteine and methionine metabolism: 21, 18
- Lipopolysaccharide biosynthesis: 20, 17
- Glycerophospholipid metabolism: 19, 12
- Folate biosynthesis: 19, 13
- Pentose phosphate pathway: 18, 14
- Citrate cycle (TCA cycle): 18, 15
- Pyruvate metabolism: 18, 22
- Methane metabolism: 17, 16
- Terpenoid backbone biosynthesis: 16, 11
- Pantothenate and CoA biosynthesis: 16, 10
- Biotin metabolism: 16, 10
- Glycine, serine and threonine metabolism: 15, 13
- Carbon fixation pathways in prokaryotes: 15, 24
- Glyoxylate and dicarboxylate metabolism: 15, 11
- Carbon fixation in photosynthetic organisms: 13, 11
- Lysine biosynthesis: 13, 11
- Peptidoglycan biosynthesis: 13, 9
- Fructose and mannose metabolism: 12, 8
- Reactions with no subsystem: 12, 21
- Nicotinate and nicotinamide metabolism: 12, 7
- Porphyrin and chlorophyll metabolism: 12, 13
- Valine, leucine and isoleucine biosynthesis: 11, 2
- Glutathione metabolism: 10, 5
- Nitrogen metabolism: 10, 7
- Thiamine metabolism: 10, 7
- Valine, leucine and isoleucine degradation: 9, 12
- Ubiquinone and other terpenoid-quinone biosynthesis: 9, 5
- One carbon pool by folate: 9, 5
- Riboflavin metabolism: 9, 6
- Propanoate metabolism: 7, 12
- Cyanoamino acid metabolism: 6, 4
- Phenylalanine metabolism: 6, 3
- D-Glutamine and D-glutamate metabolism: 6, 5
- Starch and sucrose metabolism: 5, 4
- Galactose metabolism: 5, 4
- Butanoate metabolism: 5, 10
- Biosynthesis of unsaturated fatty acids: 5, 4
- Selenocompound metabolism: 5, 5
- Taurine and hypotaurine metabolism: 4, 4
- Glycerolipid metabolism: 4, 4
- Ether lipid metabolism: 4, 1
- Tryptophan metabolism: 3, 4
- Glucosinolate biosynthesis: 3, 1
- beta-Alanine metabolism: 3, 3
- Tyrosine metabolism: 3, 1
- Vitamin B6 metabolism: 3, 3
- Pentose and glucuronate interconversions: 2, 2
- Fatty acid degradation: 2, 1
- Synthesis and degradation of ketone bodies: 2, 3
- Benzoate degradation: 2, 2
- Sulfur metabolism: 2, 2
- Tropane, piperidine and pyridine alkaloid biosynthesis: 2, 1
- Styrene degradation: 2, 1
- Novobiocin biosynthesis: 2, 2
- Isoquinoline alkaloid biosynthesis: 2, 1
- D-Alanine metabolism: 2, 2
- Streptomycin biosynthesis: 2, 2
- Arachidonic acid metabolism: 2, 2
- alpha-Linolenic acid metabolism: 2, 1
- Inositol phosphate metabolism: 1, 1
- Fatty acid elongation: 1, 1
- Lysine degradation: 1, 1
- Atrazine degradation: 1, 2
- Dioxin degradation: 1, 1
- Benzoxazinoid biosynthesis: 1, 1
- Butirosin and neomycin biosynthesis: 1, 1
- Tetracycline biosynthesis: 1, 4
- Aflatoxin biosynthesis: 1, 4
- Linoleic acid metabolism: 1, 1
- Zeatin biosynthesis: 1, 1
- Xylene degradation: 1, 1
- Biosynthesis of ansamycins: 1, 1
- Phosphonate and phosphinate metabolism: 1, 1
- Aminobenzoate degradation: 1, 1
- Nitrotoluene degradation: 1, 4

Biomass reaction BIOMASS_REACTION: glycine + L-tyrosine zwitterion + L-aspartate(1-) + L-lysinium(1+) + L-threonine zwitterion + L-isoleucine zwitterion + L-leucine zwitterion + L-valine zwitterion + L-argininium(1+) + L-asparagine zwitterion + glutamate(1-) + L-glutamine zwitterion + L-proline + L-histidine zwitterion + L-alanine zwitterion + L-serine + L-cysteine zwitterion + L-methionine zwitterion + L-phenylalanine + L-tryptophan zwitterion + AMP + GMP(3-) + CMP + UMP(2-) + dAMP + dGMP(2-) + dCMP(2-) + dTMP + glycogen + ATP => ADP + phosphate + biomass